One subsystem of S86_minglc_871_04-11-2021 (andreas-wagner-uzh/community-assembly-2022), a genome-scale metabolic model of an organism or community that the file does not name: 4 reactions.
The model file names no subsystems; reactions are grouped by the subsystem or pathway that their identifiers have in BiGG, VMH, KEGG or MetaCyc, so a group may be only a fragment of its pathway.

1. (R)-Glycerate:NADP+ oxidoreductase
   NADP + glyc-R <-> NADPH + H+ + 2h3oppan  (cytosol)

2. meso-Tartaric acid:NAD+ oxidoreductase
   NAD + meso-Tartrate <-> NADH + H+ + Oxaloglycolate  (cytosol)

3. D-Glycerate:NADP+ oxidoreductase (carboxylating)
   NADP + CO2 + glyc-R -> NADPH + H+ + Oxaloglycolate  (cytosol)

4. Formate:NAD+ oxidoreductase
   NAD + for -> NADH + CO2 + H+  (cytosol)

Subsystem: Glyoxylate and dicarboxylate metabolism